biotin biosynthesis I in Clostridium felsineum
Subsystem of 36839.0 (lanl/friendlyNets), a genome-scale metabolic model of Clostridium felsineum. It holds 6 reactions and 9 genes.
The model file names no subsystems; reactions are grouped by the subsystem or pathway that their identifiers have in BiGG, VMH, KEGG or MetaCyc, so a group may be only a fragment of its pathway.

- Malonyl-acp-methyl-ester + Malonyl-acyl-carrierprotein- <=> CO2 + ACP + 3-Ketoglutaryl-ACP-methyl-ester in the cytosol. 3-oxo-glutaryl-[acp] methyl ester synthase, encoded by WP_077851700.1 or WP_077833631.1.
- 3-Ketoglutaryl-ACP-methyl-ester + NADPH + H+ <=> 3-Hydroxyglutaryl-ACP-methyl-ester + NADP in the cytosol. 3-oxo-glutaryl-[acp] methyl ester reductase (EC 1.1.1.100), encoded by WP_077835224.1 or WP_077833632.1.
- 3-Hydroxyglutaryl-ACP-methyl-ester => Enoylglutaryl-ACP-methyl-esters + H2O in the cytosol. RXN-11477 (EC 4.2.1.59), encoded by WP_077835556.1 or WP_077833629.1.
- 3-Ketopimeloyl-ACP-methyl-esters + NADPH + H+ <=> NADP + 3-hydroxypimeloyl-ACP-methyl-esters in the cytosol. 3-oxo-pimeloyl-[acp] methyl ester reductase (EC 1.1.1.100), encoded by WP_077835224.1 or WP_176124734.1 or WP_077851950.1 or WP_077833632.1.
- 3-hydroxypimeloyl-ACP-methyl-esters => Enoylpimeloyl-ACP-methyl-esters + H2O in the cytosol. RXN-11481 (EC 4.2.1.59), encoded by WP_077835556.1 or WP_077833629.1.
- 2 S-Adenosyl-L-methionine + L-Cysteine + Dethiobiotin => L-Alanine + 2 L-Methionine + BIOT + 2 5'-Deoxyadenosine in the cytosol. biotin synthase (EC 2.8.1.6), encoded by WP_077851972.1.